Selenocompound metabolism - Bacillus anthracis Sterne
KEGG pathway bat00450
Organism: Bacillus anthracis Sterne (Prokaryotes > Bacteria > Bacilli > Bacillus)
The steps and any description are KEGG's general ones. This genome's genes are matched to them by orthology.
Class: Metabolism > Metabolism of other amino acids

## Reactions
* L-Selenocysteine => L-Alanine + Hydrogen selenide. L-Selenocysteine + Reduced acceptor <=> Hydrogen selenide + L-Alanine + Acceptor (R03599, EC 4.4.1.16). Catalysed by cysteine desulfurase / selenocysteine lyase: BAS4849.
* L-Seryl-tRNA(Sec) + Selenophosphoric acid => L-Selenocysteinyl-tRNA(Sec). L-Seryl-tRNA(Sec) + Selenophosphoric acid <=> L-Selenocysteinyl-tRNA(Sec) + Orthophosphate (R08219, EC 2.9.1.1). Catalysed by L-seryl-tRNA(Ser) seleniumtransferase: BAS4739.
* Selenate => Adenylyl selenate. ATP + Selenate <=> Diphosphate + Adenylyl selenate (R04929, EC 2.7.7.4). Catalysed by sulfate adenylyltransferase: BAS1331.
* L-Selenocysteine => L-Selenocystathionine. O-Phosphorylhomoserine + L-Selenocysteine <=> L-Selenocystathionine + Orthophosphate (R04944, EC 2.5.1.48). Catalysed by cystathionine gamma-synthase: BAS4158.
* L-Selenocystathionine => Selenohomocysteine. L-Selenocystathionine + H2O <=> Selenohomocysteine + Ammonia + Pyruvate (R04941, EC 4.4.1.13). Catalysed by cysteine-S-conjugate beta-lyase: BAS4159; cysteine-S-conjugate beta-lyase: BAS4776.
* Selenohomocysteine => L-Selenomethionine. Selenohomocysteine + 5-Methyltetrahydropteroyltri-L-glutamate <=> L-Selenomethionine + Tetrahydropteroyltri-L-glutamate (R09365, EC 2.1.1.13, 2.1.1.14). Catalysed by 5-methyltetrahydrofolate--homocysteine methyltransferase: BAS4156; 5-methyltetrahydropteroyltriglutamate--homocysteine methyltransferase: BAS3912; methionine synthase / methylenetetrahydrofolate reductase (NADH): BAS4157.
* L-Selenomethionine => Methaneselenol. L-Selenomethionine + H2O <=> Methaneselenol + Ammonia + 2-Oxobutanoate (R04770, EC 4.4.1.11). Catalysed by methionine-gamma-lyase: BAS4553.
* L-Selenomethionine => Selenomethionyl-tRNA(Met). ATP + L-Selenomethionine + tRNA(Met) <=> AMP + Diphosphate + Selenomethionyl-tRNA(Met) (R04773, EC 6.1.1.10). Catalysed by methionyl-tRNA synthetase: BAS4903, BAS0037.
* L-Selenocysteine => L-Selenocystathionine. O-Succinyl-L-homoserine + L-Selenocysteine <=> L-Selenocystathionine + Succinate (R04946, EC 2.5.1.48). Catalysed by cystathionine gamma-synthase: BAS4158.
* Selenite => Hydrogen selenide. Hydrogen selenide + 3 NADP+ + 3 H2O <=> Selenite + 3 NADPH + 5 H+ (R03596, EC 1.8.1.9). Catalysed by thioredoxin reductase (NADPH): BAS5007.
* Methylselenic acid => Methaneselenol. 2 NADPH + 2 H+ + Methylselenic acid <=> 2 NADP+ + 2 H2O + Methaneselenol (R09372, EC 1.8.1.9). Catalysed by thioredoxin reductase (NADPH): BAS5007.
